D-Glutamine and D-glutamate metabolism in Mediterranea massiliensis (metagenomic species pangenome msp_0211)
Subsystem of Gut microbiome atlas model msp_0211, a genome-scale metabolic model of Mediterranea massiliensis (metagenomic species pangenome msp_0211). It holds 4 reactions.
The model file names no subsystems; reactions are grouped by the subsystem or pathway that their identifiers have in BiGG, VMH, KEGG or MetaCyc, so a group may be only a fragment of its pathway.

1. L-Glutamate racemase (rxn00193), EC 5.1.1.3
   L-Glutamate ⇌ D-Glutamate  (cytosol)

2. UDP-N-acetylmuramoyl-L-alanine:D-glutamate ligase(ADP-forming) (rxn02008), EC 6.3.2.9
   ATP + D-Glutamate + UDP-N-acetylmuramoyl-L-alanine → ADP + Phosphate + H+ + UDP-N-acetylmuramoyl-L-alanyl-D-glutamate  (cytosol)

3. D-Glutamine amidohydrolase (rxn01153), EC 3.5.1.2, 3.5.1.35, 3.5.1.38
   H2O + D-Glutamine → NH3 + D-Glutamate  (cytosol)

4. UDP-N-acetylmuramate:L-alanine ligase (ADP-forming) (rxn02286), EC 6.3.2.8
   ATP + L-Alanine + UDP-MurNAc → ADP + Phosphate + H+ + UDP-N-acetylmuramoyl-L-alanine  (cytosol)